Transport, extracellular in Enterococcus faecalis B3196 (part 2 of 2)
Subsystem of AGORA2 Enterococcus faecalis B3196, a genome-scale metabolic model of Enterococcus faecalis B3196, version 2.01. It holds 174 reactions and 181 genes.

reaction | equation | compartment | EC | gene rule | PMID
GLYPHEabc: Glycyl-L-phenylalanine transport via ABC system | ATP [cytosol] + Glycylphenylalanine [extracellular space] + H2O [cytosol] → ADP [cytosol] + Glycylphenylalanine [cytosol] + H+ [cytosol] + phosphate [cytosol] | several | - | (SOY_RS07715 or SOY_RS18400) or (SOY_RS18390 or SOY_RS07705) or (SOY_RS18405 or SOY_RS07710) or (SOY_RS19460 or SOY_RS18385 or SOY_RS18265 or SOY_RS12080 or SOY_RS18075 or SOY_RS08570 or SOY_RS16090 or SOY_RS04600 or SOY_RS10770 or SOY_RS07235 or SOY_RS07690 or SOY_RS19375) | -
GLYPROabc: Glycyl-L-proline transport via ABC system | ATP [cytosol] + Glycylproline [extracellular space] + H2O [cytosol] → ADP [cytosol] + Glycylproline [cytosol] + H+ [cytosol] + phosphate [cytosol] | several | - | (SOY_RS07715 or SOY_RS18400) or (SOY_RS18390 or SOY_RS07705) or (SOY_RS18405 or SOY_RS07710) or (SOY_RS18385 or SOY_RS19460 or SOY_RS18075 or SOY_RS12080 or SOY_RS18265 or SOY_RS07235 or SOY_RS04600 or SOY_RS10770 or SOY_RS08570 or SOY_RS16090 or SOY_RS19375 or SOY_RS07690) | -
GLYTYRabc: Glycyl-L-tyrosine transport via ABC system | ATP [cytosol] + Glycyl-L-tyrosine [extracellular space] + H2O [cytosol] → ADP [cytosol] + Glycyl-L-tyrosine [cytosol] + H+ [cytosol] + phosphate [cytosol] | several | - | (SOY_RS07715 or SOY_RS18400) or (SOY_RS18390 or SOY_RS07705) or (SOY_RS07710 or SOY_RS18405) or (SOY_RS18385 or SOY_RS19460 or SOY_RS12080 or SOY_RS18265 or SOY_RS18075 or SOY_RS10770 or SOY_RS04600 or SOY_RS16090 or SOY_RS08570 or SOY_RS07235 or SOY_RS07690 or SOY_RS19375) | -
GLYt2r: Glycine Reversible Transport via Proton Symport | Glycine [extracellular space] + H+ [extracellular space] ⇌ Glycine [cytosol] + H+ [cytosol] | several | - | 1157396.3.1151_7.peg | -
GUAt2: guanine transport in via proton symport | Guanine [extracellular space] + H+ [extracellular space] → Guanine [cytosol] + H+ [cytosol] | several | - | - | -
H2Ot: H2O Transport via Diffusion | H2O [extracellular space] ⇌ H2O [cytosol] | several | - | - | -
HEMEti: Heme transport via ABC system | ATP [cytosol] + H2O [cytosol] + Protoheme [extracellular space] → ADP [cytosol] + H+ [cytosol] + Protoheme [cytosol] + phosphate [cytosol] | several | 3.6.3.41 | - | -
HG2abc: Mercury (Hg+2) ABC transporter | ATP [cytosol] + H2O [cytosol] + Hg2+ [cytosol] → ADP [cytosol] + H+ [cytosol] + Hg2+ [extracellular space] + phosphate [cytosol] | several | - | SOY_RS07010 or SOY_RS07535 or SOY_RS15630 or SOY_RS10225 | -
HISt2r: L-histidine reversible transport via proton symport | H+ [extracellular space] + L-histidine [extracellular space] ⇌ H+ [cytosol] + L-histidine [cytosol] | several | - | - | -
HMPyrABC: Hydroxymethylpyrimidine transport via ABC | 4-Amino-5-hydroxymethyl-2-methylpyrimidine [extracellular space] + ATP [cytosol] + H2O [cytosol] → 4-Amino-5-hydroxymethyl-2-methylpyrimidine [cytosol] + ADP [cytosol] + H+ [cytosol] + phosphate [cytosol] | several | - | 1157396.3.1974.peg | -
HYXNt: Hypoxanthine Transport | Hypoxanthine [extracellular space] ⇌ Hypoxanthine [cytosol] | several | - | SOY_RS08350 or SOY_RS17455 | -
ILEt2r: L-isoleucine reversible transport via proton symport | H+ [extracellular space] + L-isoleucine [extracellular space] ⇌ H+ [cytosol] + L-isoleucine [cytosol] | several | - | SOY_RS05235 | -
LACTLt: Lactulose transport via proton symport | H+ [extracellular space] + Lactulose [extracellular space] ⇌ H+ [cytosol] + Lactulose [cytosol] | several | - | - | -
LCTSabc: lactose transport via ABC system (import) | ATP [cytosol] + H2O [cytosol] + Lactose [extracellular space] → ADP [cytosol] + H+ [cytosol] + Lactose [cytosol] + phosphate [cytosol] | several | - | - | -
LEUt2r: L-leucine reversible transport via proton symport | H+ [extracellular space] + L-leucine [extracellular space] ⇌ H+ [cytosol] + L-leucine [cytosol] | several | - | SOY_RS05235 | -
LYSt2r: L-lysine reversible transport via proton symport | H+ [extracellular space] + L-lysine [extracellular space] ⇌ H+ [cytosol] + L-lysine [cytosol] | several | - | 1157396.3.237_25.peg | -
L_LACt2r: L-Lactate Reversible Transport via Proton Symport | H+ [extracellular space] + L-lactate [extracellular space] ⇌ H+ [cytosol] + L-lactate [cytosol] | several | - | - | -
MALTHXabc: maltohexaose transport via ABC system | ATP [cytosol] + H2O [cytosol] + Maltohexaose [extracellular space] → ADP [cytosol] + H+ [cytosol] + Maltohexaose [cytosol] + phosphate [cytosol] | several | - | SOY_RS09955 or SOY_RS09950 or SOY_RS09960 | -
MALTTRabc: Maltotriose transport via ABC system | ATP [cytosol] + H2O [cytosol] + maltotriose [extracellular space] → ADP [cytosol] + H+ [cytosol] + maltotriose [cytosol] + phosphate [cytosol] | several | 3.6.3 | SOY_RS09950 and unknown gene and SOY_RS09955 and SOY_RS09960 | -
MALTabc: maltose transport via ABC system | ATP [cytosol] + H2O [cytosol] + Maltose [extracellular space] → ADP [cytosol] + H+ [cytosol] + Maltose [cytosol] + phosphate [cytosol] | several | 3.6.3.19 | (SOY_RS14140 and SOY_RS14145 and SOY_RS14150) or SOY_RS07845 or (SOY_RS09955 and SOY_RS09950 and SOY_RS09960) | -
MALTpts: maltose transport via PEP:Pyr PTS | Maltose [extracellular space] + Phosphoenolpyruvate [cytosol] → Maltose 6-phosphate [cytosol] + Pyruvate [cytosol] | several | - | (SOY_RS04435 or SOY_RS07940) and unknown gene and SOY_RS06785 and (SOY_RS04435 or SOY_RS07940) | -
MALt2r: L-malate reversible transport via proton symport | H+ [extracellular space] + L-malate [extracellular space] ⇌ H+ [cytosol] + L-malate [cytosol] | several | - | - | -
MANabc: mannose transport via ABC transporter | ATP [cytosol] + H2O [cytosol] + D-Mannose [extracellular space] → ADP [cytosol] + H+ [cytosol] + D-Mannose [cytosol] + phosphate [cytosol] | several | - | - | -
MANpts: D-mannose transport via PEP:Pyr PTS | D-Mannose [extracellular space] + Phosphoenolpyruvate [cytosol] → D-Mannose 6-phosphate [cytosol] + Pyruvate [cytosol] | several | - | (SOY_RS12825 or SOY_RS18020 or SOY_RS04410 or SOY_RS18875) or ((SOY_RS12835 or SOY_RS04395 or SOY_RS18030 or SOY_RS20550 or SOY_RS21010 or SOY_RS04400) and SOY_RS06785 and (SOY_RS18025 or SOY_RS12830 or SOY_RS04405 or SOY_RS18870) and (SOY_RS18040 or SOY_RS04400 or SOY_RS12840) and unknown gene) | -
METALAabc: L-methionyl-L-alanine transport via ABC system | ATP [cytosol] + H2O [cytosol] + L-methionyl-L-alanine [extracellular space] → ADP [cytosol] + H+ [cytosol] + L-methionyl-L-alanine [cytosol] + phosphate [cytosol] | several | - | (SOY_RS07715 or SOY_RS18400) or (SOY_RS07705 or SOY_RS18390) or (SOY_RS07710 or SOY_RS18405) or (SOY_RS07235 or SOY_RS16090 or SOY_RS08570 or SOY_RS04600 or SOY_RS10770 or SOY_RS19375 or SOY_RS07690 or SOY_RS19460 or SOY_RS18385 or SOY_RS18075 or SOY_RS18265 or SOY_RS12080) | -
METDabc: D-methionine transport via ABC system | ATP [cytosol] + H2O [cytosol] + D-Methionine [extracellular space] → ADP [cytosol] + H+ [cytosol] + D-Methionine [cytosol] + phosphate [cytosol] | several | - | unknown gene and (SOY_RS15205 or SOY_RS13450) and (SOY_RS18800 or SOY_RS15200 or SOY_RS13445) | -
METSOX1abc: L-methionine S-oxide transport via ABC system | ATP [cytosol] + H2O [cytosol] + L-Methionine Sulfoxide [extracellular space] → ADP [cytosol] + H+ [cytosol] + L-Methionine Sulfoxide [cytosol] + phosphate [cytosol] | several | - | (SOY_RS13450 or SOY_RS15205) and (SOY_RS18800 or SOY_RS15200 or SOY_RS13445) and unknown gene | -
METSOX2abc: L-methionine R-oxide transport via ABC system | ATP [cytosol] + H2O [cytosol] + L-methionine-R-sulfoxide [extracellular space] → ADP [cytosol] + H+ [cytosol] + L-methionine-R-sulfoxide [cytosol] + phosphate [cytosol] | several | - | unknown gene and (SOY_RS15205 or SOY_RS13450) and (SOY_RS18800 or SOY_RS15200 or SOY_RS13445) | -
METabc: L-methionine transport via ABC system | ATP [cytosol] + H2O [cytosol] + L-methionine [extracellular space] → ADP [cytosol] + H+ [cytosol] + L-methionine [cytosol] + phosphate [cytosol] | several | - | 1157396.3.2150_28.peg or 1157396.3.2152_26.peg or 1157396.3.3118_23.peg | -
MK8t: Menaquinone Secretion/ Uptake (Menaquinone 8) | Menaquinone 8 [cytosol] ⇌ Menaquinone 8 [extracellular space] | several | - | - | -
MNLpts: mannitol transport via PEP:Pyr PTS | D-Mannitol [extracellular space] + Phosphoenolpyruvate [cytosol] → D-Mannitol 1-phosphate [cytosol] + Pyruvate [cytosol] | several | - | unknown gene and (SOY_RS20305 or SOY_RS20325) and (SOY_RS20330 or SOY_RS20315) and SOY_RS06785 and (SOY_RS20305 or SOY_RS20325) | -
MNabc: manganese transport via ABC system | ATP [cytosol] + H2O [cytosol] + Mn2+ [extracellular space] → ADP [cytosol] + H+ [cytosol] + Mn2+ [cytosol] + phosphate [cytosol] | several | 3.6.3.35 | unknown gene and (SOY_RS13415 or SOY_RS06130) and (SOY_RS13425 or SOY_RS06140) and (SOY_RS13420 or SOY_RS06135) | -
MNt2: manganese transport in via proton symport | H+ [extracellular space] + Mn2+ [extracellular space] → H+ [cytosol] + Mn2+ [cytosol] | several | - | SOY_RS12590 or SOY_RS08555 | -
MQN7te: Menaquinone 7 secretion | Menaquinone 7 [cytosol] → Menaquinone 7 [extracellular space] | several | - | - | -
MTHFTe: Transport of Thf, Extracellular | 5-Methyltetrahydrofolate [cytosol] → 5-Methyltetrahydrofolate [extracellular space] | several | - | - | -
NACabc: Nicotinic acid transport in via ABC transporter | ATP [cytosol] + H2O [cytosol] + Nicotinate [extracellular space] → ADP [cytosol] + H+ [cytosol] + Nicotinate [cytosol] + phosphate [cytosol] | several | - | 1157396.3.993.peg | -
NAt3_1: Sodium Proton Antiporter (H:Na Is 1:1) | H+ [extracellular space] + Sodium [cytosol] ⇌ H+ [cytosol] + Sodium [extracellular space] | several | - | (SOY_RS19775 or SOY_RS11055) or (unknown gene and (SOY_RS19775 or SOY_RS11055)) | -
NH4tb: Transport of Ammonium ion | Ammonium [extracellular space] ⇌ Ammonium [cytosol] | several | 3.2.1.18 | - | -
NMNP: NMN permease | NMN [extracellular space] → NMN [cytosol] | several | - | 1157396.3.805_8.peg | -
O2t5i: O2 transport in via diffusion | O2 [extracellular space] → O2 [cytosol] | several | - | - | -
PBt: Lead (Pb+2) ABC transporter | ATP [cytosol] + H2O [cytosol] + Lead [cytosol] → ADP [cytosol] + H+ [cytosol] + Lead [extracellular space] + phosphate [cytosol] | several | - | SOY_RS07535 or SOY_RS15630 or SOY_RS07010 or SOY_RS10225 | -
PIabc: phosphate transport via ABC system | ATP [cytosol] + H2O [cytosol] + phosphate [extracellular space] → ADP [cytosol] + H+ [cytosol] + 2 phosphate [cytosol] | several | 3.6.3.27 | (SOY_RS11915 or SOY_RS11910) and SOY_RS11925 and SOY_RS11920 and (SOY_RS11930 or SOY_RS11670) | -
PIt6b: Transport of Orthophosphate | H+ [extracellular space] + phosphate [extracellular space] ⇌ H+ [cytosol] + phosphate [cytosol] | several | 3.2.1.18 | SOY_RS14940 | -
PNTOabc: Pantothenate transport via ECF transporter | ATP [cytosol] + H2O [cytosol] + (R)-Pantothenate [extracellular space] → ADP [cytosol] + H+ [cytosol] + phosphate [cytosol] + (R)-Pantothenate [cytosol] | several | - | - | -
PPIt2e: Diphosphate export via proton symport | H+ [cytosol] + Diphosphate [cytosol] → H+ [extracellular space] + Diphosphate [extracellular space] | several | - | SOY_RS14940 | -
PROabc: L-proline transport via ABC system | ATP [cytosol] + H2O [cytosol] + L-proline [extracellular space] → ADP [cytosol] + H+ [cytosol] + phosphate [cytosol] + L-proline [cytosol] | several | - | SOY_RS06605 or SOY_RS06610 | -
PTRCabc: Putrescine-ABC transport | ATP [cytosol] + H2O [cytosol] + Putrescine [extracellular space] → ADP [cytosol] + H+ [cytosol] + phosphate [cytosol] + Putrescine [cytosol] | several | 3.6.3.31 | (SOY_RS09330 or SOY_RS15750) and (SOY_RS15740 or SOY_RS09345) and unknown gene and (SOY_RS15745 or SOY_RS09335) and (SOY_RS15755 or SOY_RS09340) and unknown genes | -
PYDAMabc: Pyridoxamine transport via ECF transporter | ATP [cytosol] + H2O [cytosol] + Pyridoxamine [extracellular space] → ADP [cytosol] + H+ [cytosol] + phosphate [cytosol] + Pyridoxamine [cytosol] | several | - | - | -
PYDXNabc: Pyridoxine transport via ECF transporter | ATP [cytosol] + H2O [cytosol] + Pyridoxine [extracellular space] → ADP [cytosol] + H+ [cytosol] + phosphate [cytosol] + Pyridoxine [cytosol] | several | - | - | -
PYDXabc: Pyridoxal transport via ECF transporter | ATP [cytosol] + H2O [cytosol] + Pyridoxal [extracellular space] → ADP [cytosol] + H+ [cytosol] + phosphate [cytosol] + Pyridoxal [cytosol] | several | - | - | -
Q8abc: Ubiquinone-8 uptake via ABC transporter | ATP [cytosol] + H2O [cytosol] + Ubiquinone-8 [extracellular space] → ADP [cytosol] + H+ [cytosol] + phosphate [cytosol] + Ubiquinone-8 [cytosol] | several | - | - | -
R406te: beta-glucuronidase reaction product export R406 | R406 [cytosol] → R406 [extracellular space] | several | - | - | -
R788t2: R788 (Fostamatinib) transport in via proton symport | H+ [extracellular space] + R788 (Fostamatinib) [extracellular space] → H+ [cytosol] + R788 (Fostamatinib) [cytosol] | several | - | - | -
RIBFLVt2: riboflavin transport in via proton symport | H+ [extracellular space] + Riboflavin [extracellular space] → H+ [cytosol] + Riboflavin [cytosol] | several | - | SOY_RS10895 | -
r1106: Postulated Transport Reaction | Riboflavin [extracellular space] ⇌ Riboflavin [cytosol] | several | - | 1157396.3.1410.peg | -
SALCpts: salicin transport via PEP:Pyr PTS | Phosphoenolpyruvate [cytosol] + Salicin [extracellular space] → Pyruvate [cytosol] + Salicin 6-phosphate [cytosol] | several | - | (SOY_RS11210 or SOY_RS19655 or SOY_RS15510) and unknown gene and SOY_RS06785 and (SOY_RS11210 or SOY_RS19655 or SOY_RS15510) and (SOY_RS11210 or SOY_RS15510 or SOY_RS19655) | -
SBTpts: D sorbitol transport via PEPPyr PTS | Phosphoenolpyruvate [cytosol] + D-glucitol [extracellular space] → Pyruvate [cytosol] + D-Sorbitol 6-phosphate [cytosol] | several | - | SOY_RS04160 and unknown gene and SOY_RS04165 and SOY_RS06785 and SOY_RS04170 | -
SERt2r: L-serine reversible transport via proton symport | H+ [extracellular space] + L-serine [extracellular space] ⇌ H+ [cytosol] + L-serine [cytosol] | several | - | - | -
SO4t2: sulfate transport in via proton symport | H+ [extracellular space] + sulfate [extracellular space] ⇌ H+ [cytosol] + sulfate [cytosol] | several | - | SOY_RS07760 or SOY_RS17895 | -
SPMDabc: spermidine transport via ABC system | ATP [cytosol] + H2O [cytosol] + Spermidine [extracellular space] → ADP [cytosol] + H+ [cytosol] + phosphate [cytosol] + Spermidine [cytosol] | several | 3.6.3.31 | unknown gene and (SOY_RS09340 or SOY_RS15755) and unknown gene and (SOY_RS15750 or SOY_RS09330) and unknown gene and (SOY_RS09335 or SOY_RS15745) and (SOY_RS09345 or SOY_RS15740) | -
SUCCt2r: succinate transport via proton symport | H+ [extracellular space] + Succinate [extracellular space] ⇌ H+ [cytosol] + Succinate [cytosol] | several | - | - | -
SUCpts: sucrose transport via PEP:Pyr PTS | Phosphoenolpyruvate [cytosol] + Sucrose [extracellular space] → Pyruvate [cytosol] + Sucrose 6-phosphate [cytosol] | several | 2.7.1.69 | (SOY_RS14905 or SOY_RS11180 or SOY_RS05990) and SOY_RS06785 and (SOY_RS14905 or SOY_RS11180 or SOY_RS05990) and unknown gene | -
THFte: Tetrahydrofolate secretion | 5,6,7,8-Tetrahydrofolate [cytosol] → 5,6,7,8-Tetrahydrofolate [extracellular space] | several | - | - | -
THMabc: thiamine transport via ABC system | ATP [cytosol] + H2O [cytosol] + Thiamin [extracellular space] → ADP [cytosol] + H+ [cytosol] + phosphate [cytosol] + Thiamin [cytosol] | several | - | 1157396.3.2983.peg | -
THMt3: Thiamine Transport in via Proton Antiport | H+ [cytosol] + Thiamin [extracellular space] ⇌ H+ [extracellular space] + Thiamin [cytosol] | several | - | SOY_RS19145 | -
THRt2r: L-threonine reversible transport via proton symport | H+ [extracellular space] + L-threonine [extracellular space] ⇌ H+ [cytosol] + L-threonine [cytosol] | several | - | - | -
TMAOt2r: Trimethylamine N-oxide transport via proton symport, reversible | H+ [extracellular space] + Trimethylamine N-oxide [extracellular space] ⇌ H+ [cytosol] + Trimethylamine N-oxide [cytosol] | several | - | - | -
TMAt2r: Trimethylamine transport via proton symport, reversible | H+ [extracellular space] + trimethylamine [extracellular space] ⇌ H+ [cytosol] + trimethylamine [cytosol] | several | - | - | -
TREpts: trehalose transport via PEP:Pyr PTS | Phosphoenolpyruvate [cytosol] + Trehalose [extracellular space] → Pyruvate [cytosol] + alpha,alpha-Trehalose 6-phosphate [cytosol] | several | 2.7.1.69 | SOY_RS14100 and unknown gene and SOY_RS06785 and SOY_RS14100 | -
TRPt2r: L-tryptophan reversible transport via proton symport | H+ [extracellular space] + L-tryptophan [extracellular space] ⇌ H+ [cytosol] + L-tryptophan [cytosol] | several | - | - | -
TYMt2r: Tyramine transport in via proton symport reversible | H+ [extracellular space] + Tyramine [extracellular space] ⇌ H+ [cytosol] + Tyramine [cytosol] | several | - | - | -
TYRt2r: L-tyrosine reversible transport via proton symport | H+ [extracellular space] + L-tyrosine [extracellular space] ⇌ H+ [cytosol] + L-tyrosine [cytosol] | several | - | 1157396.3.704.peg | -
URAt2: uracil transport in via proton symport | H+ [extracellular space] + uracil [extracellular space] → H+ [cytosol] + uracil [cytosol] | several | - | SOY_RS19145 or SOY_RS11745 | -
VALt2r: L-valine reversible transport via proton symport | H+ [extracellular space] + L-valine [extracellular space] ⇌ H+ [cytosol] + L-valine [cytosol] | several | - | SOY_RS05235 | -
XANt2: xanthine transport in via proton symport | H+ [extracellular space] + Xanthine [extracellular space] → H+ [cytosol] + Xanthine [cytosol] | several | - | 1157396.3.2297.peg | -
ZNabc: zinc transport via ABC system | ATP [cytosol] + H2O [cytosol] + Zinc [extracellular space] → ADP [cytosol] + H+ [cytosol] + phosphate [cytosol] + Zinc [cytosol] | several | 3.6.3.5 | SOY_RS04575 and SOY_RS04580 and SOY_RS04570 | -
r1144: Major Facilitator (Mfs) Tcdb:2.A.18.6.3 | L-glutamate [extracellular space] + Sodium [extracellular space] → L-glutamate [cytosol] + Sodium [cytosol] | several | - | SOY_RS20215 | -
r2137: Major Facilitator(MFS) TCDB:2.A.1.14.6 | Chloride [extracellular space] ⇌ Chloride [cytosol] | several | - | SOY_RS17910 | -
t7ACZP: 7-Aminoclonazepam transport, reversible, hypothetical reaction | 7-Aminoclonazepam [extracellular space] ⇌ 7-Aminoclonazepam [cytosol] | several | - | - | -
tANZP: 7-Amino Nitrozepam transport, reversible, hypothetical reaction | 7-Amino Nitrozepam [extracellular space] ⇌ 7-Amino Nitrozepam [cytosol] | several | - | - | -
tCAP: Chloramphenicol transport, reversible, hypothetical reaction | Chloramphenicol [extracellular space] ⇌ Chloramphenicol [cytosol] | several | - | - | -
tCZP: Clonazepam transport, reversible, hypothetical reaction | Clonazepam [extracellular space] ⇌ Clonazepam [cytosol] | several | - | - | -
tNCAP: Nitrosochloramphenicol transport, reversible, hypothetical reaction | Nitrosochloramphenicol [extracellular space] ⇌ Nitrosochloramphenicol [cytosol] | several | - | - | -
tNZP: Nitrazepam transport, reversible, hypothetical reaction | Nitrazepam, Benzalin, Neozepam [extracellular space] ⇌ Nitrazepam, Benzalin, Neozepam [cytosol] | several | - | - | -
Cuabc: Copper transport via ABC system | ATP [cytosol] + Cu2+ [extracellular space] + H2O [cytosol] → ADP [cytosol] + Cu2+ [cytosol] + H+ [cytosol] + phosphate [cytosol] | several | 3.6.3.4 | SOY_RS07010 or SOY_RS15630 or SOY_RS07535 or SOY_RS10225 or SOY_RS19785 | -
Cut1: Copper export via ATPase | ATP [cytosol] + Cu2+ [cytosol] + H2O [cytosol] → ADP [cytosol] + Cu2+ [extracellular space] + H+ [cytosol] + phosphate [cytosol] | several | 3.6.3, 3.6.3.4 | SOY_RS10225 or SOY_RS19785 or SOY_RS07010 or SOY_RS15630 or SOY_RS07535 | -
HKt: H+/K+ Gastric/Non-Gastric P-ATPase And ABC ATPase | ATP [cytosol] + H2O [cytosol] + potassium [extracellular space] → ADP [cytosol] + H+ [extracellular space] + potassium [cytosol] + phosphate [cytosol] | several | 3.6.3.10, 3.6.3.12 | SOY_RS06090 or SOY_RS06085 or SOY_RS06095 | -
Kt1r: potassium transport via uniport reversible (facilitated diffusion) | potassium [extracellular space] ⇌ potassium [cytosol] | several | - | - | -
Kt3: potassium proton antiporter irreversible | H+ [extracellular space] + potassium [cytosol] → H+ [cytosol] + potassium [extracellular space] | several | - | SOY_RS19770 or SOY_RS17030 | -
NH4t4: ammonium transport out via K+ antiport | potassium [cytosol] + Ammonium [extracellular space] → potassium [extracellular space] + Ammonium [cytosol] | several | - | SOY_RS05980 | -
MG2abc: magnesium transport via ABC system | ATP [cytosol] + H2O [cytosol] + magnesium [extracellular space] → ADP [cytosol] + H+ [cytosol] + magnesium [cytosol] + phosphate [cytosol] | several | 3.6.3.2 | - | -
MGt5: magnesium transport in/out via permease (no H+) | magnesium [cytosol] ⇌ magnesium [extracellular space] | several | - | SOY_RS08075 | -
RIBABCte: D-ribose transport out via ABC system | ATP [cytosol] + H2O [cytosol] + D-ribose [cytosol] → ADP [cytosol] + H+ [cytosol] + phosphate [cytosol] + D-ribose [extracellular space] | several | - | unknown genes and SOY_RS17690 and unknown gene | -
RIBabc: D-ribose transport via ABC system | ATP [cytosol] + H2O [cytosol] + D-ribose [extracellular space] → ADP [cytosol] + H+ [cytosol] + phosphate [cytosol] + D-ribose [cytosol] | several | 3.6.3.17 | unknown genes and SOY_RS17690 and unknown gene) or SOY_RS17685 | -